Valine, leucine, and isoleucine metabolism in Staphylococcus aureus subsp aureus Mu50
Subsystem of AGORA2 Staphylococcus aureus subsp aureus Mu50, a genome-scale metabolic model of Staphylococcus aureus subsp aureus Mu50, version 2.01. It holds 33 reactions and 26 genes.

- 2-methylbutanoyl-CoA(4-) + dihydrolipoamide <-> S-(2-Methylbutanoyl)-dihydrolipoamide + CoA in the cytosol. (S)-2-methylbutanoyl-CoA:enzyme N6-(dihydrolipoyl)lysine S-(2-methylbutanoyl)transferase (EC 2.3.1.168), encoded by SAV_RS08175.
- dihydrolipoamide + Isovaleryl-CoA <-> S-(2-Methylbutanoyl)-dihydrolipoamide + CoA in the cytosol. 3-methylbutanoyl-CoA:enzyme N6-(dihydrolipoyl)lysine (EC 2.3.1.168), encoded by SAV_RS08175.
- 2-Methyl-1-hydroxybutyl-TPP + lipoamide <-> S-(2-Methylbutanoyl)-dihydrolipoamide + Thiamine diphosphate in the cytosol. LPAMMBT2 (EC 1.2.4.4), encoded by SAV_RS08185 and SAV_RS08180.
- 3-methyl-2-oxobutanoate + H+ + Thiamine diphosphate -> 2-Methyl-1-hydroxypropyl-TPP + CO2 in the cytosol. Branched-chain alpha-keto acid dehydrogenase, E1 component, beta subunit (EC 1.2.4.4), encoded by SAV_RS08180 and SAV_RS08185.
- 2-Methyl-1-hydroxypropyl-TPP + lipoamide <-> S-(2-Methylpropanoyl)-dihydrolipoamide + Thiamine diphosphate in the cytosol. LPAMMPT (EC 1.2.4.4), encoded by SAV_RS08180 and SAV_RS08185.
- dihydrolipoamide + isobutyryl-CoA(4-) <-> S-(2-Methylpropanoyl)-dihydrolipoamide + CoA in the cytosol. 2-methylpropanoyl-coa[c]:enzyme N6-(dihydrolipoyl)lysine (EC 2.3.1.168), encoded by SAV_RS08175.
- 3-methyl-2-oxopentanoate + H+ + Thiamine diphosphate -> 2-Methyl-1-hydroxybutyl-TPP + CO2 in the cytosol. 3 methyl 2 oxopentanoate decarboxylase (EC 1.2.4.4), encoded by SAV_RS08185 and SAV_RS08180.
- 4-methyl-2-oxopentanoate + H+ + Thiamine diphosphate -> 3-Methyl-1-hydroxybutyl-TPP + CO2 in the cytosol. 4-methyl-2-oxopentanoate decarboxylase (EC 1.2.4.4), encoded by SAV_RS08180 and SAV_RS08185.
- 3-Methyl-1-hydroxybutyl-TPP + lipoamide <-> S-(3-Methylbutanoyl)-dihydrolipoamide + Thiamine diphosphate in the cytosol. LPAMMBT (EC 1.2.4.4), encoded by SAV_RS08185 and SAV_RS08180.
- 2-Oxobutanoate + Hydroxy ethyl Thiamin diphosphate <-> (S)-2-Aceto-2-hydroxybutanoate + Thiamine diphosphate in the cytosol. (S)-2-Aceto-2-hydroxybutanoate pyruvate-lyase (carboxylating) (EC 2.2.1.6), encoded by 158878.14.2128_6.peg or 158878.14.2129_7.peg.
- (S)-2-Aceto-2-hydroxybutanoate <-> (R)-3-Hydroxy-3-methyl-2-oxopentanoate in the cytosol. (S)-2-Aceto-2-hydroxybutanoate isomerase (EC 1.1.1.86, 5.4.99.3), encoded by SAV_RS11230.
- (R)-2,3-Dihydroxy-3-methylpentanoate + NADP+ <-> (R)-3-Hydroxy-3-methyl-2-oxopentanoate + H+ + NADPH in the cytosol. (R)-2,3-Dihydroxy-3-methylpentanoate:NADP+ oxidoreductase (EC 1.1.1.86), encoded by SAV_RS11230.
- (S)-2-Aceto-2-hydroxybutanoate + H+ + NADPH <-> (R)-2,3-Dihydroxy-3-methylpentanoate + NADP+ in the cytosol. ketol-acid reductoisomerase (2-Acetolactate) (EC 1.1.1.86), encoded by 158878.14.2130.peg.
- (R)-2,3-Dihydroxy-3-methylpentanoate -> 3-methyl-2-oxopentanoate + H2O in the cytosol. Dihydroxy-acid dehydratase (2,3-dihydroxy-3-methylpentanoate) (EC 4.2.1.9), encoded by 158878.14.2127.peg.
- 2-Oxoglutarate + L-isoleucine <-> 3-methyl-2-oxopentanoate + L-glutamate in the cytosol. Isoleucine Transaminase (EC 2.6.1.42), encoded by 158878.14.560_18.peg.
- 2-Oxoglutarate + L-leucine <-> 4-methyl-2-oxopentanoate + L-glutamate in the cytosol. Leucine Transaminase (EC 2.6.1.42, 2.6.1.6, 2.6.1.67), encoded by 158878.14.560_18.peg.
- 2-Oxoglutarate + L-valine <-> 3-methyl-2-oxobutanoate + L-glutamate in the cytosol. Valine Transaminase (EC 2.6.1.42, 2.6.1.6), encoded by 158878.14.560_18.peg.
- 3-Carboxy-3-hydroxy-4-methylpentanoate + CoA + H+ <-> 3-methyl-2-oxobutanoate + Acetyl-CoA + H2O in the cytosol. 3-methyl-2-oxobutanoate synthase (EC 2.3.3.13, 4.1.3.12), encoded by 158878.14.2131.peg.
- H+ + Pyruvate + Thiamine diphosphate -> CO2 + Hydroxy ethyl Thiamin diphosphate in the cytosol. pyruvatethiamin diphosphate acetaldehydetransferase (EC 2.2.1.6), encoded by SAV_RS01085 or (SAV_RS11220 and SAV_RS11225) or SAV_RS12070 or (SAV_RS05895 and SAV_RS05900).
- (S)-2-Acetolactate + Thiamine diphosphate <-> Hydroxy ethyl Thiamin diphosphate + Pyruvate in the cytosol. 2-Acetolactate pyruvate-lyase (carboxylating) (EC 2.2.1.6), encoded by 158878.14.2128_6.peg or 158878.14.2129_7.peg.
- S-Acetyldihydrolipoamide + Thiamine diphosphate -> Hydroxy ethyl Thiamin diphosphate + lipoamide in the cytosol. Lipoamide synthase (EC 1.2.4.1), encoded by SAV_RS05895 and SAV_RS05900.
- 2 2-methylbutanoyl-CoA(4-) + O2 -> 2 2-methylcrotonoyl-CoA(4-) + 2 H2O in the cytosol. (S)-2-methylbutanoyl-CoA:oxygen 2,3-oxidoreductase (EC 1.3.8.1), encoded by SAV_RS01020 or SAV_RS12465.
- (R)-2,3-Dihydroxy-3-methylbutanoate -> 3-methyl-2-oxobutanoate + H2O in the cytosol. dihydroxy-acid dehydratase (2,3-dihydroxy-3-methylbutanoate) (EC 4.2.1.9), encoded by 158878.14.2127.peg.
- 3-hydroxy-2-methylpropanoate + NAD+ -> 2-methyl-3-oxopropanoate + H+ + NADH in the cytosol. 3 hydroxyisobutyrate dehydrogenase (EC 1.1.1.31), encoded by SAV_RS01315 or SAV_RS12790.
- D-erythro-3-Methylmalate + NAD+ -> 2-Oxobutanoate + CO2 + NADH in the cytosol. (2R,3S)-3-methylmalate:NAD+ oxidoreductase, encoded by 158878.14.2132.peg.
- 3-Carboxy-2-hydroxy-4-methylpentanoate + NAD+ <-> 3-Carboxy-4-methyl-2-oxopentanoate + H+ + NADH in the cytosol. 3-isopropylmalate dehydrogenase (EC 1.1.1.85), encoded by 158878.14.2132.peg.
- 3-Carboxy-4-methyl-2-oxopentanoate + H+ -> 4-methyl-2-oxopentanoate + CO2 in the cytosol. 2-Oxo-4-methyl-3-carboxypentanoate decarboxylation (EC 1.1.1.85), no gene assigned.
- 3-Carboxy-2-hydroxy-4-methylpentanoate <-> 2-Isopropylmaleate + H2O in the cytosol. 3-isopropylmalate dehydratase (EC 4.2.1.33), encoded by 158878.14.2133_15.peg or 158878.14.2134_16.peg.
- 2-Isopropylmaleate + H2O <-> 3-Carboxy-3-hydroxy-4-methylpentanoate in the cytosol. 2-isopropylmalate hydratase (EC 4.2.1.33), encoded by 158878.14.2133_15.peg or 158878.14.2134_16.peg.
- (R)-2,3-Dihydroxy-3-methylbutanoate + NADP+ <-> (S)-2-Acetolactate + H+ + NADPH in the cytosol. ketol-acid reductoisomerase (2,3-dihydroxy-3-methylbutanoate) (EC 1.1.1.86), encoded by 158878.14.2130.peg.
- (S)-2-Acetolactate <-> 2-Oxo-3-hydroxyisovalerate in the cytosol. (S)-2-Acetolactate isomerase (EC 5.4.99.3, 1.1.1.86), encoded by 158878.14.2130.peg.
- (R)-2,3-Dihydroxy-3-methylbutanoate + NADP+ <-> 2-Oxo-3-hydroxyisovalerate + H+ + NADPH in the cytosol. ketol-acid reductoisomerase (2,3-dihydroxy-3-methylbutanoate) (EC 1.1.1.86), encoded by 158878.14.2130.peg.
- 2-methylacetoacetyl-CoA(4-) + CoA -> Acetyl-CoA + Propanoyl-CoA in the cytosol. 2-Methylacetyl-CoA thiolase (EC 2.3.1.16), encoded by SAV_RS03200 or SAV_RS01965 or SAV_RS01310.